Transport [c, e] in Saccharomyces cerevisiae S288C (part 1 of 2)
Subsystem of The Consensus Genome-Scale Metabolic Model of Yeast (hongzhonglu/digital_cell_course), a genome-scale metabolic model of Saccharomyces cerevisiae S288C. It holds 202 reactions and 87 genes.

1. ATPase, cytosolic (r_0227), EC 3.6.1.5, 3.6.3.6
   ATP [cytoplasm] + H2O [cytoplasm] -> ADP [cytoplasm] + H+ [extracellular] + phosphate [cytoplasm]
   Genes: (PMP1 [YCR024C-A] and PMP2 [YEL017C-A] and PMA1 [YGL008C]) or (PMP1 [YCR024C-A] and PMP2 [YEL017C-A] and PMA2 [YPL036W]) or YND1 [YER005W]
   Evidence: PMID 10409709

2. (R,R)-butanediol transport (r_1097)
   (R,R)-2,3-butanediol [cytoplasm] <-> (R,R)-2,3-butanediol [extracellular]
   Evidence: PMID 10938079

3. 2-methylbutyl transport (r_1098)
   2-methylbutyl acetate [cytoplasm] -> 2-methylbutyl acetate [extracellular]
   Evidence: PMID 10653746

4. 5-formyltetrahydrofolic acid transport (r_1103)
   5-formyltetrahydrofolic acid [extracellular] <-> 5-formyltetrahydrofolic acid [cytoplasm]
   Evidence: PMID 8573145

5. acetic ester transport (r_1107)
   ethyl acetate [cytoplasm] -> ethyl acetate [extracellular]
   Evidence: PMID 10653746

6. ammonia transport (r_1115)
   ammonium [extracellular] <-> ammonium [cytoplasm]
   Genes: ATO3 [YDR384C] or MEP1 [YGR121C] or MEP2 [YNL142W] or MEP3 [YPR138C]
   Evidence: PMID 12966084

7. choline transport (r_1125)
   choline [extracellular] + H+ [extracellular] -> choline [cytoplasm] + H+ [cytoplasm]
   Genes: HNM1 [YGL077C]

8. cytosine transport (r_1133)
   cytosine [extracellular] + H+ [extracellular] -> cytosine [cytoplasm] + H+ [cytoplasm]
   Genes: FCY2 [YER056C] or FCY21 [YER060W] or FCY22 [YER060W-A] or TPN1 [YGL186C]

9. D-fructose transport (r_1134)
   D-fructose [extracellular] -> D-fructose [cytoplasm]
   Genes: HXT15 [YDL245C] or HXT7 [YDR342C] or HXT6 [YDR343C] or HXT3 [YDR345C] or HXT13 [YEL069C] or HXT10 [YFL011W] or HXT4 [YHR092C] or HXT1 [YHR094C] or HXT5 [YHR096C] or HXT8 [YJL214W] or HXT9 [YJL219W] or HXT16 [YJR158W] or HXT2 [YMR011W] or HXT17 [YNR072W] or HXT11 [YOL156W]
   Note: equation curated (Issue #332)

10. D-mannose transport (r_1139)
   D-mannose [extracellular] + H+ [extracellular] -> D-mannose [cytoplasm] + H+ [cytoplasm]
   Genes: HXT15 [YDL245C] or HXT7 [YDR342C] or HXT1 [YHR094C] or HXT6 [YDR343C] or HXT3 [YDR345C] or HXT13 [YEL069C] or HXT10 [YFL011W] or HXT5 [YHR096C] or HXT8 [YJL214W] or HXT9 [YJL219W] or HXT16 [YJR158W] or HXT17 [YNR072W] or HXT11 [YOL156W]

11. ethanolamine transport (r_1149)
   ethanolamine [extracellular] <-> ethanolamine [cytoplasm]
   Genes: HNM1 [YGL077C]
   Evidence: PMID 15201274

12. folic acid transport (r_1164)
   folate [extracellular] <-> folate [cytoplasm]
   Evidence: PMID 15215118

13. glucose transport (r_1166)
   D-glucose [extracellular] -> D-glucose [cytoplasm]
   Genes: HXT15 [YDL245C] or MPH2 [YDL247W] or HXT7 [YDR342C] or HXT6 [YDR343C] or HXT3 [YDR345C] or STL1 [YDR536W] or HXT13 [YEL069C] or HXT10 [YFL011W] or HXT4 [YHR092C] or HXT1 [YHR094C] or HXT5 [YHR096C] or HXT8 [YJL214W] or HXT9 [YJL219W] or HXT16 [YJR158W] or MPH3 [YJR160C] or GAL2 [YLR081W] or HXT2 [YMR011W] or HXT17 [YNR072W] or HXT11 [YOL156W] or CIN10 [YDR387C]
   Evidence: PMID 10618490

14. glycine transport (r_1173)
   H+ [extracellular] + L-glycine [extracellular] <-> H+ [cytoplasm] + L-glycine [cytoplasm]
   Genes: AGP1 [YCL025C] or GAP1 [YKR039W] or TAT2 [YOL020W] or PUT4 [YOR348C] or DIP5 [YPL265W]
   Evidence: PMID 9573211

15. inositol transport (r_1177)
   H+ [extracellular] + myo-inositol [extracellular] -> H+ [cytoplasm] + myo-inositol [cytoplasm]
   Genes: ITR1 [YDR497C] or ITR2 [YOL103W]

16. iron (II) transport (r_1178)
   iron(2+) [extracellular] -> iron(2+) [cytoplasm]
   Genes: FET4 [YMR319C] or FET3 [YMR058W]
   Evidence: PMID 9115232

17. isoamyl acetate transport (r_1180)
   isoamyl acetate [cytoplasm] -> isoamyl acetate [extracellular]
   Evidence: PMID 10653746

18. isobutyl acetate transport (r_1181)
   isobutyl acetate [cytoplasm] -> isobutyl acetate [extracellular]
   Evidence: PMID 10653746

19. L-alanine transport (r_1183)
   H+ [extracellular] + L-alanine [extracellular] <-> H+ [cytoplasm] + L-alanine [cytoplasm]
   Genes: AGP1 [YCL025C] or GAP1 [YKR039W] or PUT4 [YOR348C] or DIP5 [YPL265W]
   Evidence: PMID 7495881, 9489675

20. L-asparagine transport (r_1186)
   H+ [extracellular] + L-asparagine [extracellular] <-> H+ [cytoplasm] + L-asparagine [cytoplasm]
   Genes: AGP1 [YCL025C] or GNP1 [YDR508C] or GAP1 [YKR039W] or DIP5 [YPL265W]
   Evidence: PMID 8660458

21. L-aspartate transport (r_1190)
   H+ [extracellular] + L-aspartate [extracellular] <-> H+ [cytoplasm] + L-aspartate [cytoplasm]
   Genes: AGP3 [YFL055W] or GAP1 [YKR039W] or DIP5 [YPL265W]

22. L-cystine transport (r_1192)
   H+ [extracellular] + L-cysteine [extracellular] <-> H+ [cytoplasm] + L-cysteine [cytoplasm]
   Genes: BAP2 [YBR068C] or TAT1 [YBR069C] or AGP1 [YCL025C] or BAP3 [YDR046C] or GNP1 [YDR508C] or GAP1 [YKR039W] or TAT2 [YOL020W]
   Evidence: PMID 9573211

23. L-glutamate transport (r_1196)
   H+ [extracellular] + L-glutamate [extracellular] <-> H+ [cytoplasm] + L-glutamate [cytoplasm]
   Genes: AGP1 [YCL025C] or AGP3 [YFL055W] or GAP1 [YKR039W] or DIP5 [YPL265W]

24. L-glutamine transport (r_1199)
   H+ [extracellular] + L-glutamine [extracellular] <-> H+ [cytoplasm] + L-glutamine [cytoplasm]
   Genes: AGP1 [YCL025C] or GNP1 [YDR508C] or GAP1 [YKR039W] or DIP5 [YPL265W]

25. L-histidine transport (r_1201)
   H+ [extracellular] + L-histidine [extracellular] <-> H+ [cytoplasm] + L-histidine [cytoplasm]
   Genes: TAT1 [YBR069C] or HIP1 [YGR191W] or GAP1 [YKR039W]

26. L-isoleucine transport (r_1205)
   H+ [extracellular] + L-isoleucine [extracellular] <-> H+ [cytoplasm] + L-isoleucine [cytoplasm]
   Genes: BAP2 [YBR068C] or TAT1 [YBR069C] or AGP1 [YCL025C] or BAP3 [YDR046C] or GAP1 [YKR039W]

27. L-leucine transport (r_1211)
   H+ [extracellular] + L-leucine [extracellular] <-> H+ [cytoplasm] + L-leucine [cytoplasm]
   Genes: BAP2 [YBR068C] or TAT1 [YBR069C] or AGP1 [YCL025C] or BAP3 [YDR046C] or GNP1 [YDR508C] or GAP1 [YKR039W]

28. L-lysine transport (r_1213)
   H+ [extracellular] + L-lysine [extracellular] <-> H+ [cytoplasm] + L-lysine [cytoplasm]
   Genes: GAP1 [YKR039W] or LYP1 [YNL268W]

29. L-methionine transport (r_1214)
   H+ [extracellular] + L-methionine [extracellular] <-> H+ [cytoplasm] + L-methionine [cytoplasm]
   Genes: BAP2 [YBR068C] or AGP1 [YCL025C] or BAP3 [YDR046C] or GNP1 [YDR508C] or MUP1 [YGR055W] or MUP3 [YHL036W] or GAP1 [YKR039W]

30. L-serine transport (r_1217)
   H+ [extracellular] + L-serine [extracellular] <-> H+ [cytoplasm] + L-serine [cytoplasm]
   Genes: AGP1 [YCL025C] or GNP1 [YDR508C] or AGP3 [YFL055W] or GAP1 [YKR039W] or DIP5 [YPL265W] or TMS1 [YDR105C]

31. L-threonine transport (r_1218)
   H+ [extracellular] + L-threonine [extracellular] <-> H+ [cytoplasm] + L-threonine [cytoplasm]
   Genes: AGP1 [YCL025C] or GNP1 [YDR508C] or GAP1 [YKR039W]
   Evidence: PMID 9489675

32. L-tryptophan transport (r_1219)
   H+ [extracellular] + L-tryptophan [extracellular] <-> H+ [cytoplasm] + L-tryptophan [cytoplasm]
   Genes: BAP2 [YBR068C] or TAT1 [YBR069C] or BAP3 [YDR046C] or GAP1 [YKR039W] or TAT2 [YOL020W]
   Evidence: PMID 9573211

33. L-tyrosine transport (r_1223)
   H+ [extracellular] + L-tyrosine [extracellular] <-> H+ [cytoplasm] + L-tyrosine [cytoplasm]
   Genes: BAP2 [YBR068C] or TAT1 [YBR069C] or AGP1 [YCL025C] or BAP3 [YDR046C] or GAP1 [YKR039W] or TAT2 [YOL020W]

34. L-valine transport (r_1224)
   H+ [extracellular] + L-valine [extracellular] <-> H+ [cytoplasm] + L-valine [cytoplasm]
   Genes: BAP2 [YBR068C] or TAT1 [YBR069C] or AGP1 [YCL025C] or BAP3 [YDR046C] or GAP1 [YKR039W]

35. nicotinate transport (r_1235)
   nicotinate [extracellular] <-> nicotinate [cytoplasm]
   Genes: TNA1 [YGR260W]
   Evidence: PMID 10869563

36. phenethyl acetate transport (r_1243)
   phenethyl acetate [cytoplasm] -> phenethyl acetate [extracellular]
   Evidence: PMID 10653746

37. phosphate transport (r_1244)
   H+ [extracellular] + phosphate [extracellular] <-> H+ [cytoplasm] + phosphate [cytoplasm]
   Genes: PHO89 [YBR296C] or PHO87 [YCR037C] or PHO90 [YJL198W] or PHO84 [YML123C] or PHO91 [YNR013C]

38. potassium transport (r_1249)
   H+ [extracellular] + potassium [extracellular] <-> H+ [cytoplasm] + potassium [cytoplasm]
   Genes: NHX1 [YDR456W] or TRK1 [YJL129C]
   Evidence: PMID 3043197

39. pyridoxine symport (r_1253)
   H+ [extracellular] + pyridoxine [extracellular] <-> H+ [cytoplasm] + pyridoxine [cytoplasm]
   Genes: TPN1 [YGL186C]
   Evidence: PMID 12649274

40. S-adenosyl-L-methionine transport (r_1255)
   H+ [extracellular] + S-adenosyl-L-methionine [extracellular] -> H+ [cytoplasm] + S-adenosyl-L-methionine [cytoplasm]
   Genes: SAM3 [YPL274W]

41. sodium proton antiporter (r_1258)
   H+ [extracellular] + sodium [cytoplasm] <-> H+ [cytoplasm] + sodium [extracellular]
   Genes: NHX1 [YDR456W] or NHA1 [YLR138W]

42. spermidine transport (r_1260)
   H+ [cytoplasm] + spermidine [extracellular] <-> H+ [extracellular] + spermidine [cytoplasm]
   Genes: AGP2 [YBR132C] or DUR3 [YHL016C] or GAP1 [YKR039W] or TPO1 [YLL028W] or TPO4 [YOR273C] or SAM3 [YPL274W]
   Evidence: PMID 17218313, 9920864

43. spermine transport (r_1262)
   H+ [cytoplasm] + spermine [extracellular] <-> H+ [extracellular] + spermine [cytoplasm]
   Genes: TPO2 [YGR138C] or TPO1 [YLL028W] or TPO4 [YOR273C] or TPO3 [YPR156C]
   Evidence: PMID 9920864

44. sulfate uniport (r_1266)
   sulphate [extracellular] -> sulphate [cytoplasm]
   Genes: SUL1 [YBR294W] or SUL2 [YLR092W]

45. taurine transport (r_1268)
   taurine [cytoplasm] <-> taurine [extracellular]
   Evidence: PMID 8293962

46. thiamine transport (r_1270)
   H+ [extracellular] + thiamine [extracellular] -> H+ [cytoplasm] + thiamine [cytoplasm]
   Genes: THI7 [YLR237W] or NRT1 [YOR071C] or THI72 [YOR192C]
   Note: MetaNetX ID curated (PR #220)

47. water diffusion (r_1277)
   H2O [extracellular] <-> H2O [cytoplasm]
   Genes: AQY2 [YLL052C] or AQY1 [YPR192W]
   Evidence: PMID 9765289

48. 2-isopropylmalate transport (r_1573)
   2-isopropylmalate [cytoplasm] <-> 2-isopropylmalate [extracellular]

49. 2-methyl-1-butanol transport (r_1575)
   2-methylbutanol [cytoplasm] <-> 2-methylbutanol [extracellular]

50. 2-methylbutanal transport (r_1578)
   2-methylbutanal [cytoplasm] <-> 2-methylbutanal [extracellular]

51. 2-methylpropanal transport (r_1582)
   isobutyraldehyde [cytoplasm] <-> isobutyraldehyde [extracellular]

52. 2-phenylethanol transport (r_1590)
   2-phenylethanol [extracellular] <-> 2-phenylethanol [cytoplasm]

53. 3-methyl-oxopentanoate trasport (r_1597)
   (S)-3-methyl-2-oxopentanoate [extracellular] <-> (S)-3-methyl-2-oxopentanoate [cytoplasm]

54. 3-methylbutanal transport (r_1599)
   3-methylbutanal [cytoplasm] <-> 3-methylbutanal [extracellular]
   Note: MetaNetX ID curated (PR #220)

55. 4-aminobenzoate transport (r_1605)
   4-aminobenzoate [cytoplasm] <-> 4-aminobenzoate [extracellular]

56. 7,8-diaminononanoate transport (r_1628)
   7,8-diaminononanoate [extracellular] <-> 7,8-diaminononanoate [cytoplasm]

57. acetaldehyde transport (r_1633)
   acetaldehyde [extracellular] <-> acetaldehyde [cytoplasm]

58. citrate transport (r_1686)
   citrate [extracellular] <-> citrate [cytoplasm]

59. CO2 transport (r_1697)
   CO2 [cytoplasm] <-> CO2 [extracellular]

60. D-glucosamine 6-phosphate uniport (r_1713)
   alpha-D-glucosamine 6-phosphate [extracellular] <-> alpha-D-glucosamine 6-phosphate [cytoplasm]

61. D-sorbitol transport (r_1717)
   D-glucitol [extracellular] <-> D-glucitol [cytoplasm]
   Genes: HXT15 [YDL245C] or HXT13 [YEL069C] or HXT16 [YJR158W] or HXT17 [YNR072W]

62. deoxyadenosine transport (r_1728)
   2'-deoxyadenosine [extracellular] -> 2'-deoxyadenosine [cytoplasm]

63. deoxycytidine transport (r_1731)
   deoxycytidine [extracellular] -> deoxycytidine [cytoplasm]

64. deoxyguanosine transport (r_1732)
   2'-deoxyguanosine [extracellular] -> 2'-deoxyguanosine [cytoplasm]

65. deoxyinosine transport (r_1733)
   2'-deoxyinosine [extracellular] -> 2'-deoxyinosine [cytoplasm]

66. dTTP uniport (r_1750)
   dTTP [extracellular] <-> dTTP [cytoplasm]

67. ethanol transport (r_1762)
   ethanol [cytoplasm] <-> ethanol [extracellular]

68. myristate (n-C14:0) transport (r_1777)
   myristate [extracellular] <-> myristate [cytoplasm]

69. formate transport (r_1796)
   fumarate [extracellular] <-> fumarate [cytoplasm]

70. glycoaldehyde transport (r_1813)
   glycolaldehyde [extracellular] <-> glycolaldehyde [cytoplasm]

71. guanosine transport (r_1823)
   guanosine [extracellular] -> guanosine [cytoplasm]

72. H+ diffusion (r_1824)
   H+ [extracellular] -> H+ [cytoplasm]

73. hypoxanthine transport (r_1842)
   hypoxanthine [extracellular] <-> hypoxanthine [cytoplasm]

74. indole-3-acetaldehyde transport (r_1845)
   indol-3-ylacetaldehyde [cytoplasm] <-> indol-3-ylacetaldehyde [extracellular]

75. inosine transport (r_1848)
   inosine [extracellular] -> inosine [cytoplasm]

76. isoamyl alcohol transport (r_1863)
   isoamylol [cytoplasm] <-> isoamylol [extracellular]

77. isobutyl alcohol transport (r_1868)
   isobutanol [cytoplasm] <-> isobutanol [extracellular]

78. L-arabinitol transport (r_1876)
   L-arabinitol [extracellular] <-> L-arabinitol [cytoplasm]

79. L-homoserine transport (r_1895)
   L-homoserine [extracellular] <-> L-homoserine [cytoplasm]

80. L-malate transport (r_1901)
   (S)-malate [extracellular] <-> (S)-malate [cytoplasm]

81. alpha-ketoglutarate/malate transporter (r_1652)
   (S)-malate [extracellular] + 2-oxoglutarate [cytoplasm] <-> (S)-malate [cytoplasm] + 2-oxoglutarate [extracellular]

82. 2-oxoglutarate transport (r_1588)
   2-oxoglutarate [extracellular] <-> 2-oxoglutarate [cytoplasm]

83. L-sorbitol transport (r_1908)
   L-glucitol [extracellular] <-> L-glucitol [cytoplasm]
   Genes: HXT15 [YDL245C] or HXT13 [YEL069C] or HXT16 [YJR158W] or HXT17 [YNR072W]

84. L-sorbose transport (r_1910)
   L-sorbose [extracellular] <-> L-sorbose [cytoplasm]
   Genes: HXT15 [YDL245C] or HXT7 [YDR342C] or HXT6 [YDR343C] or HXT3 [YDR345C] or HXT13 [YEL069C] or HXT10 [YFL011W] or HXT4 [YHR092C] or HXT5 [YHR096C] or HXT8 [YJL214W] or HXT9 [YJL219W] or HXT16 [YJR158W] or HXT17 [YNR072W] or HXT11 [YOL156W]

85. NMN transport (r_1972)
   NMN [extracellular] -> NMN [cytoplasm]

86. O2 transport (r_1979)
   oxygen [extracellular] <-> oxygen [cytoplasm]

87. oxaloacetate transport (r_1988)
   oxaloacetate [cytoplasm] <-> oxaloacetate [extracellular]

88. PAP uniport (r_1998)
   adenosine 3',5'-bismonophosphate [extracellular] <-> adenosine 3',5'-bismonophosphate [cytoplasm]

89. phenylacetaldehyde transport (r_2002)
   phenylacetaldehyde [cytoplasm] <-> phenylacetaldehyde [extracellular]

90. riboflavin transport (r_2040)
   riboflavin [extracellular] -> riboflavin [cytoplasm]
   Genes: MCH5 [YOR306C]

91. succinate transport (r_2057)
   succinate [extracellular] <-> succinate [cytoplasm]

92. thymidine transport (r_2075)
   thymidine [extracellular] <-> thymidine [cytoplasm]

93. tryptophol transport (r_2084)
   tryptophol [cytoplasm] <-> tryptophol [extracellular]

94. xanthine transport (r_2101)
   9H-xanthine [extracellular] <-> 9H-xanthine [cytoplasm]

95. xanthosine transport (r_2103)
   xanthosine [extracellular] -> xanthosine [cytoplasm]

96. 14-demethyllanosterol transport (r_2136)
   14-demethyllanosterol [extracellular] <-> 14-demethyllanosterol [cytoplasm]

97. ergosta-5,7,22,24(28)-tetraen-3beta-ol transport (r_2139)
   ergosta-5,7,22,24(28)-tetraen-3beta-ol [extracellular] <-> ergosta-5,7,22,24(28)-tetraen-3beta-ol [cytoplasm]

98. octanoate (n-C8:0) transport (r_2184)
   octanoate [extracellular] <-> octanoate [cytoplasm]

99. decanoate (n-C10:0) transport (r_2185)
   decanoate [extracellular] <-> decanoate [cytoplasm]

100. Sodium transport ATPase 5 (EC 3.6.3.7) (r_4224)
   ATP [cytoplasm] + H2O [cytoplasm] + sodium [cytoplasm] -> ADP [cytoplasm] + H+ [cytoplasm] + phosphate [cytoplasm] + sodium [extracellular]
   Genes: ENA5 [YDR038C] or ENA2 [YDR039C] or ENA1 [YDR040C]
   Note: added after new annotation (PR #142)

101. glycerol 2-phosphate(2-) transport (r_4341)
   glycerol 2-phosphate(2-) [extracellular] <-> glycerol 2-phosphate(2-) [cytoplasm]
   Note: added after the Biolog update (PR #149); bigg:GLYC2Ptex;glycerol 2-phosphate(2-)_P Source | MetaNetX ID curated (PR #220)

102. L-Threonine phosphate transport in via proton symport (r_4343)
   H+ [extracellular] + O-phospho-L-threonine [extracellular] <-> H+ [cytoplasm] + O-phospho-L-threonine [cytoplasm]
   Note: added after the Biolog update (PR #149); seed:rxn11407;O-phospho-L-threonine_P Source

103. Guanosine transport via proton symport (r_4346)
   H+ [extracellular] + guanosine 2'-monophosphate [extracellular] <-> H+ [cytoplasm] + guanosine 2'-monophosphate [cytoplasm]
   Note: added after the Biolog update (PR #149); guanosine 2'-monophosphate_P Source

104. Guanosine transport via proton symport(for 3'-GMP) (r_4348)
   H+ [extracellular] + 3'-GMP [extracellular] <-> H+ [cytoplasm] + 3'-GMP [cytoplasm]
   Note: added after the Biolog update (PR #149); 3'-GMP_P Source

105. 2-Phosphoglycolate transport in/out via proton symport (r_4349)
   H+ [extracellular] + 2-phosphoglycolate [extracellular] <-> H+ [cytoplasm] + 2-phosphoglycolate [cytoplasm]
   Note: added after the Biolog update (PR #149); seed:rxn05473;2-phosphoglycolate_P Source

106. cysteamine S-phosphate transport via proton symport (r_4352)
   cysteamine S-phosphate [extracellular] <-> cysteamine S-phosphate [cytoplasm]
   Note: added after the Biolog update (PR #149); cysteamine S-phosphate_P Source

107. 2-aminobutyrate transport (r_4356)
   H+ [extracellular] + 2-aminobutanoate [extracellular] <-> H+ [cytoplasm] + 2-aminobutanoate [cytoplasm]
   Note: added after the Biolog update (PR #149); 2-aminobutanoate_N Source

108. Uridine 2'-phosphate transport in via proton symport (r_4358)
   H+ [extracellular] + uridine 2'-phosphate [extracellular] <-> H+ [cytoplasm] + uridine 2'-phosphate [cytoplasm]
   Note: added after the Biolog update (PR #149); seed:rxn11403;uridine 2'-phosphate_P Source

109. 3'-UMP transport in via proton symport (r_4360)
   H+ [extracellular] + 3'-UMP [extracellular] <-> H+ [cytoplasm] + 3'-UMP [cytoplasm]
   Note: added after the Biolog update (PR #149); seed:rxn05480;3'-UMP_P Source

110. Gly-Met transport via proton symport (r_4361)
   H+ [extracellular] + Gly-Met [extracellular] <-> H+ [cytoplasm] + Gly-Met [cytoplasm]
   Genes: DAL5 [YJR152W] or PTR2 [YKR093W]
   Note: added after the Biolog update (PR #149); seed:rxn12552;Gly-Met_N Source

111. N-phosphocreatine transport (r_4364)
   H+ [extracellular] + N-phosphocreatine [extracellular] <-> H+ [cytoplasm] + N-phosphocreatine [cytoplasm]
   Note: added after the Biolog update (PR #149); N-phosphocreatine_P Source

112. creatinine transport (r_4365)
   H+ [extracellular] + creatinine [extracellular] <-> H+ [cytoplasm] + creatinine [cytoplasm]
   Note: added after the Biolog update (PR #149); N-phosphocreatine_P Source

113. L-arginine phosphate transport in/out via proton symport (r_4367)
   H+ [extracellular] + N(omega)-phospho-L-arginine [extracellular] <-> H+ [cytoplasm] + N(omega)-phospho-L-arginine [cytoplasm]
   Note: added after the Biolog update (PR #149); seed:rxn05502;N(omega)-phospho-L-arginine_P Source

114. Tripolyphosphate transport in via proton symport (r_4369)
   H+ [extracellular] + triphosphate [extracellular] <-> H+ [cytoplasm] + triphosphate [cytoplasm]
   Note: added after the Biolog update (PR #149); seed:rxn05717;triphosphate_P Source

115. Cytidine- 2'- Monophosphate transport in via proton symport (r_4371)
   H+ [extracellular] + cytidine 2'-phosphate [extracellular] <-> H+ [cytoplasm] + cytidine 2'-phosphate [cytoplasm]
   Note: added after the Biolog update (PR #149); seed:rxn05724;cytidine 2'-phosphate_P Source

116. 2',3'-Cyclic UMP transport in via proton symport (r_4373)
   H+ [extracellular] + 2',3'-cyclic UMP [extracellular] <-> H+ [cytoplasm] + 2',3'-cyclic UMP [cytoplasm]
   Note: added after the Biolog update (PR #149); seed:rxn11402;2',3'-cyclic UMP_P Source